Pathway: Methane metabolism - Aminobacter sp. NyZ550
KEGG pathway amio00680
Organism: Aminobacter sp. NyZ550 (Prokaryotes > Bacteria > Alphaproteobacteria > Aminobacter)
Projected from a reference pathway through KEGG orthologs, so not all of it need apply to this organism.
Only part of this genome's gene assignments is listed here.
Class: Metabolism > Energy metabolism

## Serine biosynthesis, glycerate-3P => serine (module M00020, partly present)
Step 1: 3-Phospho-D-glycerate => 3-Phosphonooxypyruvate. 3-Phospho-D-glycerate + NAD+ <=> 3-Phosphonooxypyruvate + NADH + H+ (R01513, EC 1.1.1.95). Catalysed by D-3-phosphoglycerate dehydrogenase / 2-oxoglutarate reductase: serA (N7E70_006250).
Step 2: 3-Phosphonooxypyruvate => O-Phospho-L-serine. Reaction R04173.
Step 3: O-Phospho-L-serine => L-Serine. O-Phospho-L-serine + H2O <=> L-Serine + Orthophosphate (R00582, EC 3.1.3.3). Catalysed by phosphoserine phosphatase: serB (N7E70_013470).

## Further reactions
* 2-Phospho-D-glycerate <=> Phosphoenolpyruvate. 2-Phospho-D-glycerate <=> Phosphoenolpyruvate + H2O (R00658, EC 4.2.1.11). Catalysed by enolase 1/2/3: eno (N7E70_018735).
* Oxaloacetate => (S)-Malate. (S)-Malate + NAD+ <=> Oxaloacetate + NADH + H+ (R00342, EC 1.1.1.37). Catalysed by malate dehydrogenase: mdh (N7E70_004605).
* (S)-Malate => L-Malyl-CoA. ATP + (S)-Malate + CoA <=> ADP + Orthophosphate + L-Malyl-CoA (R01256, EC 6.2.1.9). Catalysed by malate-CoA ligase subunit alpha: sucD (N7E70_029060).
* Acetyl phosphate <=> Acetyl-CoA. Acetyl-CoA + Orthophosphate <=> CoA + Acetyl phosphate (R00230, EC 2.3.1.8). Catalysed by phosphate acetyltransferase: pta (N7E70_027355).
* (2R)-3-Sulfolactate => 3-Sulfopyruvate. (2R)-3-Sulfolactate + NAD+ <=> 3-Sulfopyruvate + NADH + H+ (R07136, EC 1.1.1.37). Catalysed by malate dehydrogenase: mdh.
* Trimethylamine => 2-(Methylthio)ethanesulfonate. Trimethylamine + Coenzyme M <=> 2-(Methylthio)ethanesulfonate + Dimethylamine (R09124, EC 2.1.1.250). Catalysed by trimethylamine---corrinoid protein Co-methyltransferase: N7E70_020665.
* Glycerone phosphate <=> D-Fructose 1,6-bisphosphate. D-Fructose 1,6-bisphosphate <=> Glycerone phosphate + D-Glyceraldehyde 3-phosphate (R01068, EC 4.1.2.13). Catalysed by fructose-bisphosphate aldolase, class I: N7E70_007060.
* D-Fructose 1,6-bisphosphate => D-Fructose 6-phosphate. D-Fructose 1,6-bisphosphate + H2O <=> D-Fructose 6-phosphate + Orthophosphate (R00762, EC 3.1.3.11). Catalysed by fructose-1,6-bisphosphatase II / sedoheptulose-1,7-bisphosphatase: glpX (N7E70_016450).
* Formate => CO2. Formate + NAD+ <=> H+ + CO2 + NADH (R00519, EC 1.17.1.9). Catalysed by formate dehydrogenase major subunit: fdhF (N7E70_026735).
* Formaldehyde <=> S-(Hydroxymethyl)glutathione. Glutathione + Formaldehyde <=> S-(Hydroxymethyl)glutathione (R06982, EC 4.4.1.22). Catalysed by S-(hydroxymethyl)glutathione synthase: gfa (N7E70_011660).
* S-Formylglutathione => Formate. S-Formylglutathione + H2O <=> Formate + Glutathione (R00527, EC 3.1.2.12). Catalysed by S-formylglutathione hydrolase: fghA (N7E70_007790).
* Methylamine => N-Methyl-L-glutamate. Methylamine + L-Glutamate <=> Ammonia + N-Methyl-L-glutamate (R01586, EC 2.1.1.21). Catalysed by methylamine---glutamate N-methyltransferase subunit A: N7E70_028980.
